One subsystem of Model Exported from COBRA Toolbox (emilpaulitz/PCM), a genome-scale metabolic model of an organism or community that the file does not name: 8 reactions and 70 genes (part 53 of 68).

(continued) ATTanz_1_1G15490 and ATTanz_1_1G42390 and ATTanz_1_1G59910 and ATTanz_1_1G70640 and ATTanz_1_2G14190 and ATTanz_1_2G29960 and ATTanz_1_3G30260 and ATTanz_1_3G46540 and ATTanz_1_4G14150 and AtCg00070 and AtCg00080 and AtCg00220 and AtCg00270 and AtCg00300 and AtCg00550 and AtCg00560 and AtCg00570 and AtCg00580 and AtCg00690 and AtCg00700) or (ATTanz_1_CG10430 and ATTanz_1_CG11040 and ATTanz_1_CG11350 and ATTanz_1_CG12230 and ATTanz_1_1G15490 and ATTanz_1_1G42390 and ATTanz_1_1G59910 and ATTanz_1_1G70640 and ATTanz_1_2G14190 and ATTanz_1_2G29960 and ATTanz_1_3G30260 and ATTanz_1_3G46540 and ATTanz_1_4G14150 and AtCg00070 and AtCg00080 and AtCg00220 and AtCg00270 and AtCg00300 and AtCg00550 and AtCg00560 and AtCg00570 and AtCg00580 and AtCg00690 and AtCg00700) or (ATTanz_1_CG10430 and ATTanz_1_CG11030 and ATTanz_1_CG11360 and ATTanz_1_CG12230 and ATTanz_1_1G15490 and ATTanz_1_1G42390 and ATTanz_1_1G59910 and ATTanz_1_1G70640 and ATTanz_1_2G14190 and ATTanz_1_2G29960 and ATTanz_1_3G30260 and ATTanz_1_3G46540 and ATTanz_1_4G14150 and AtCg00070 and AtCg00080 and AtCg00220 and AtCg00270 and AtCg00300 and AtCg00550 and AtCg00560 and AtCg00570 and AtCg00580 and AtCg00690 and AtCg00700) or (ATTanz_1_CG10430 and ATTanz_1_CG10940 and ATTanz_1_CG11450 and ATTanz_1_CG12230 and ATTanz_1_1G15490 and ATTanz_1_1G42390 and ATTanz_1_1G59910 and ATTanz_1_1G70640 and ATTanz_1_2G14190 and ATTanz_1_2G29960 and ATTanz_1_3G30260 and ATTanz_1_3G46540 and ATTanz_1_4G14150 and AtCg00070 and AtCg00080 and AtCg00220 and AtCg00270 and AtCg00300 and AtCg00550 and AtCg00560 and AtCg00570 and AtCg00580 and AtCg00690 and AtCg00700) or (ATTanz_1_CG10430 and ATTanz_1_CG10930 and ATTanz_1_CG11460 and ATTanz_1_CG12230 and ATTanz_1_1G15490 and ATTanz_1_1G42390 and ATTanz_1_1G59910 and ATTanz_1_1G70640 and ATTanz_1_2G14190 and ATTanz_1_2G29960 and ATTanz_1_3G30260 and ATTanz_1_3G46540 and ATTanz_1_4G14150 and AtCg00070 and AtCg00080 and AtCg00220 and AtCg00270 and AtCg00300 and AtCg00550 and AtCg00560 and AtCg00570 and AtCg00580 and AtCg00690 and AtCg00700) or (ATTanz_1_CG10500 and ATTanz_1_CG11150 and ATTanz_1_CG11160 and ATTanz_1_CG12230 and ATTanz_1_1G15490 and ATTanz_1_1G42390 and ATTanz_1_1G59910 and ATTanz_1_1G70640 and ATTanz_1_2G14190 and ATTanz_1_2G29960 and ATTanz_1_3G30260 and ATTanz_1_3G46540 and ATTanz_1_4G14150 and AtCg00070 and AtCg00080 and AtCg00220 and AtCg00270 and AtCg00300 and AtCg00550 and AtCg00560 and AtCg00570 and AtCg00580 and AtCg00690 and AtCg00700) or (ATTanz_1_CG10500 and ATTanz_1_CG10730 and ATTanz_1_CG11570 and ATTanz_1_CG12230 and ATTanz_1_1G15490 and ATTanz_1_1G42390 and ATTanz_1_1G59910 and ATTanz_1_1G70640 and ATTanz_1_2G14190 and ATTanz_1_2G29960 and ATTanz_1_3G30260 and ATTanz_1_3G46540 and ATTanz_1_4G14150 and AtCg00070 and AtCg00080 and AtCg00220 and AtCg00270 and AtCg00300 and AtCg00550 and AtCg00560 and AtCg00570 and AtCg00580 and AtCg00690 and AtCg00700) or (ATTanz_1_CG10500 and ATTanz_1_CG11040 and ATTanz_1_CG11250 and ATTanz_1_CG12230 and ATTanz_1_1G15490 and ATTanz_1_1G42390 and ATTanz_1_1G59910 and ATTanz_1_1G70640 and ATTanz_1_2G14190 and ATTanz_1_2G29960 and ATTanz_1_3G30260 and ATTanz_1_3G46540 and ATTanz_1_4G14150 and AtCg00070 and AtCg00080 and AtCg00220 and AtCg00270 and AtCg00300 and AtCg00550 and AtCg00560 and AtCg00570 and AtCg00580 and AtCg00690 and AtCg00700) or (ATTanz_1_CG10500 and ATTanz_1_CG11030 and ATTanz_1_CG11260 and ATTanz_1_CG12230 and ATTanz_1_1G15490 and ATTanz_1_1G42390 and ATTanz_1_1G59910 and ATTanz_1_1G70640 and ATTanz_1_2G14190 and ATTanz_1_2G29960 and ATTanz_1_3G30260 and ATTanz_1_3G46540 and ATTanz_1_4G14150 and AtCg00070 and AtCg00080 and AtCg00220 and AtCg00270 and AtCg00300 and AtCg00550 and AtCg00560 and AtCg00570 and AtCg00580 and AtCg00690 and AtCg00700) or (ATTanz_1_CG10500 and ATTanz_1_CG10940 and ATTanz_1_CG11350 and ATTanz_1_CG12230 and ATTanz_1_1G15490 and ATTanz_1_1G42390 and ATTanz_1_1G59910 and ATTanz_1_1G70640 and ATTanz_1_2G14190 and ATTanz_1_2G29960 and ATTanz_1_3G30260 and ATTanz_1_3G46540 and ATTanz_1_4G14150 and AtCg00070 and AtCg00080 and AtCg00220 and AtCg00270 and AtCg00300 and AtCg00550 and AtCg00560 and AtCg00570 and AtCg00580 and AtCg00690 and AtCg00700) or (ATTanz_1_CG10500 and ATTanz_1_CG10930 and ATTanz_1_CG11360 and ATTanz_1_CG12230 and ATTanz_1_1G15490 and ATTanz_1_1G42390 and ATTanz_1_1G59910 and ATTanz_1_1G70640 and ATTanz_1_2G14190 and ATTanz_1_2G29960 and ATTanz_1_3G30260 and ATTanz_1_3G46540 and ATTanz_1_4G14150 and AtCg00070 and AtCg00080 and AtCg00220 and AtCg00270 and AtCg00300 and AtCg00550 and AtCg00560 and AtCg00570 and AtCg00580 and AtCg00690 and AtCg00700) or (ATTanz_1_CG10590 and ATTanz_1_CG11040 and ATTanz_1_CG11150 and ATTanz_1_CG12230 and ATTanz_1_1G15490 and ATTanz_1_1G42390 and ATTanz_1_1G59910 and ATTanz_1_1G70640 and ATTanz_1_2G14190 and ATTanz_1_2G29960 and ATTanz_1_3G30260 and ATTanz_1_3G46540 and ATTanz_1_4G14150 and AtCg00070 and AtCg00080 and AtCg00220 and AtCg00270 and AtCg00300 and AtCg00550 and AtCg00560 and AtCg00570 and AtCg00580 and AtCg00690 and AtCg00700) or (ATTanz_1_CG10590 and ATTanz_1_CG11030 and ATTanz_1_CG11160 and ATTanz_1_CG12230 and ATTanz_1_1G15490 and ATTanz_1_1G42390 and ATTanz_1_1G59910 and ATTanz_1_1G70640 and ATTanz_1_2G14190 and ATTanz_1_2G29960 and ATTanz_1_3G30260 and ATTanz_1_3G46540 and ATTanz_1_4G14150 and AtCg00070 and AtCg00080 and AtCg00220 and AtCg00270 and AtCg00300 and AtCg00550 and AtCg00560 and AtCg00570 and AtCg00580 and AtCg00690 and AtCg00700) or (ATTanz_1_CG10590 and ATTanz_1_CG10940 and ATTanz_1_CG11250 and ATTanz_1_CG12230 and ATTanz_1_1G15490 and ATTanz_1_1G42390 and ATTanz_1_1G59910 and ATTanz_1_1G70640 and ATTanz_1_2G14190 and ATTanz_1_2G29960 and ATTanz_1_3G30260 and ATTanz_1_3G46540 and ATTanz_1_4G14150 and AtCg00070 and AtCg00080 and AtCg00220 and AtCg00270 and AtCg00300 and AtCg00550 and AtCg00560 and AtCg00570 and AtCg00580 and AtCg00690 and AtCg00700) or (ATTanz_1_CG10590 and ATTanz_1_CG10930 and ATTanz_1_CG11260 and ATTanz_1_CG12230 and ATTanz_1_1G15490 and ATTanz_1_1G42390 and ATTanz_1_1G59910 and ATTanz_1_1G70640 and ATTanz_1_2G14190 and ATTanz_1_2G29960 and ATTanz_1_3G30260 and ATTanz_1_3G46540 and ATTanz_1_4G14150 and AtCg00070 and AtCg00080 and AtCg00220 and AtCg00270 and AtCg00300 and AtCg00550 and AtCg00560 and AtCg00570 and AtCg00580 and AtCg00690 and AtCg00700) or (ATTanz_1_CG10590 and ATTanz_1_CG10730 and ATTanz_1_CG11460 and ATTanz_1_CG12230 and ATTanz_1_1G15490 and ATTanz_1_1G42390 and ATTanz_1_1G59910 and ATTanz_1_1G70640 and ATTanz_1_2G14190 and ATTanz_1_2G29960 and ATTanz_1_3G30260 and ATTanz_1_3G46540 and ATTanz_1_4G14150 and AtCg00070 and AtCg00080 and AtCg00220 and AtCg00270 and AtCg00300 and AtCg00550 and AtCg00560 and AtCg00570 and AtCg00580 and AtCg00690 and AtCg00700) or (ATTanz_1_CG10430 and ATTanz_1_CG11150 and ATTanz_1_CG11160 and ATTanz_1_CG12230 and ATTanz_1_1G15490 and ATTanz_1_1G42390 and ATTanz_1_1G59910 and ATTanz_1_1G70640 and ATTanz_1_2G14190 and ATTanz_1_2G29960 and ATTanz_1_3G30260 and ATTanz_1_3G46540 and ATTanz_1_4G14150 and AtCg00070 and AtCg00080 and AtCg00220 and AtCg00270 and AtCg00300 and AtCg00550 and AtCg00560 and AtCg00570 and AtCg00580 and AtCg00690 and AtCg00700) or (ATTanz_1_CG10540 and ATTanz_1_CG11040 and ATTanz_1_CG11150 and ATTanz_1_CG12230 and ATTanz_1_1G15490 and ATTanz_1_1G42390 and ATTanz_1_1G59910 and ATTanz_1_1G70640 and ATTanz_1_2G14190 and ATTanz_1_2G29960 and ATTanz_1_3G30260 and ATTanz_1_3G46540 and ATTanz_1_4G14150 and AtCg00070 and AtCg00080 and AtCg00220 and AtCg00270 and AtCg00300 and AtCg00550 and AtCg00560 and AtCg00570 and AtCg00580 and AtCg00690 and AtCg00700) or (ATTanz_1_CG10540 and ATTanz_1_CG11030 and ATTanz_1_CG11160 and ATTanz_1_CG12230 and ATTanz_1_1G15490 and ATTanz_1_1G42390 and ATTanz_1_1G59910 and ATTanz_1_1G70640 and ATTanz_1_2G14190 and ATTanz_1_2G29960 and ATTanz_1_3G30260 and ATTanz_1_3G46540 and ATTanz_1_4G14150 and AtCg00070 and AtCg00080 and AtCg00220 and AtCg00270 and AtCg00300 and AtCg00550 and AtCg00560 and AtCg00570 and AtCg00580 and AtCg00690 and AtCg00700) or (ATTanz_1_CG10540 and ATTanz_1_CG10940 and ATTanz_1_CG11250 and ATTanz_1_CG12230 and ATTanz_1_1G15490 and ATTanz_1_1G42390 and ATTanz_1_1G59910 and ATTanz_1_1G70640 and ATTanz_1_2G14190 and ATTanz_1_2G29960 and ATTanz_1_3G30260 and ATTanz_1_3G46540 and ATTanz_1_4G14150 and AtCg00070 and AtCg00080 and AtCg00220 and AtCg00270 and AtCg00300 and AtCg00550 and AtCg00560 and AtCg00570 and AtCg00580 and AtCg00690 and AtCg00700) or (ATTanz_1_CG10540 and ATTanz_1_CG10930 and ATTanz_1_CG11260 and ATTanz_1_CG12230 and ATTanz_1_1G15490 and ATTanz_1_1G42390 and ATTanz_1_1G59910 and ATTanz_1_1G70640 and ATTanz_1_2G14190 and ATTanz_1_2G29960 and ATTanz_1_3G30260 and ATTanz_1_3G46540 and ATTanz_1_4G14150 and AtCg00070 and AtCg00080 and AtCg00220 and AtCg00270 and AtCg00300 and AtCg00550 and AtCg00560 and AtCg00570 and AtCg00580 and AtCg00690 and AtCg00700) or (ATTanz_1_CG10540 and ATTanz_1_CG10730 and ATTanz_1_CG11460 and ATTanz_1_CG12230 and ATTanz_1_1G15490 and ATTanz_1_1G42390 and ATTanz_1_1G59910 and ATTanz_1_1G70640 and ATTanz_1_2G14190 and ATTanz_1_2G29960 and ATTanz_1_3G30260 and ATTanz_1_3G46540 and ATTanz_1_4G14150 and AtCg00070 and AtCg00080 and AtCg00220 and AtCg00270 and AtCg00300 and AtCg00550 and AtCg00560 and AtCg00570 and AtCg00580 and AtCg00690 and AtCg00700) or (ATTanz_1_CG10430 and ATTanz_1_CG10730 and ATTanz_1_CG11570 and ATTanz_1_CG12230 and ATTanz_1_1G15490 and ATTanz_1_1G42390 and ATTanz_1_1G59910 and ATTanz_1_1G70640 and ATTanz_1_2G14190 and ATTanz_1_2G29960 and ATTanz_1_3G30260 and ATTanz_1_3G46540 and ATTanz_1_4G14150 and AtCg00070 and AtCg00080 and AtCg00220 and AtCg00270 and AtCg00300 and AtCg00550 and AtCg00560 and AtCg00570 and AtCg00580 and AtCg00690 and AtCg00700) or (ATTanz_1_CG10430 and ATTanz_1_CG11040 and ATTanz_1_CG11250 and ATTanz_1_CG12230 and ATTanz_1_1G15490 and ATTanz_1_1G42390 and ATTanz_1_1G59910 and ATTanz_1_1G70640 and ATTanz_1_2G14190 and ATTanz_1_2G29960 and ATTanz_1_3G30260 and ATTanz_1_3G46540 and ATTanz_1_4G14150 and AtCg00070 and AtCg00080 and AtCg00220 and AtCg00270 and AtCg00300 and AtCg00550 and AtCg00560 and AtCg00570 and AtCg00580 and AtCg00690 and AtCg00700) or (ATTanz_1_CG10430 and ATTanz_1_CG11030 and ATTanz_1_CG11260 and ATTanz_1_CG12230 and ATTanz_1_1G15490 and ATTanz_1_1G42390 and ATTanz_1_1G59910 and ATTanz_1_1G70640 and ATTanz_1_2G14190 and ATTanz_1_2G29960 and ATTanz_1_3G30260 and ATTanz_1_3G46540 and ATTanz_1_4G14150 and AtCg00070 and AtCg00080 and AtCg00220 and AtCg00270 and AtCg00300 and AtCg00550 and AtCg00560 and AtCg00570 and AtCg00580 and AtCg00690 and AtCg00700) or (ATTanz_1_CG10430 and ATTanz_1_CG10940 and ATTanz_1_CG11350 and ATTanz_1_CG12230 and ATTanz_1_1G15490 and ATTanz_1_1G42390 and ATTanz_1_1G59910 and ATTanz_1_1G70640 and ATTanz_1_2G14190 and ATTanz_1_2G29960 and ATTanz_1_3G30260 and ATTanz_1_3G46540 and ATTanz_1_4G14150 and AtCg00070 and AtCg00080 and AtCg00220 and AtCg00270 and AtCg00300 and AtCg00550 and AtCg00560 and AtCg00570 and AtCg00580 and AtCg00690 and AtCg00700) or (ATTanz_1_CG10430 and ATTanz_1_CG10930 and ATTanz_1_CG11360 and ATTanz_1_CG12230 and ATTanz_1_1G15490 and ATTanz_1_1G42390 and ATTanz_1_1G59910 and ATTanz_1_1G70640 and ATTanz_1_2G14190 and ATTanz_1_2G29960 and ATTanz_1_3G30260 and ATTanz_1_3G46540 and ATTanz_1_4G14150 and AtCg00070 and AtCg00080 and AtCg00220 and AtCg00270 and AtCg00300 and AtCg00550 and AtCg00560 and AtCg00570 and AtCg00580 and AtCg00690 and AtCg00700) or (ATTanz_1_CG10500 and ATTanz_1_CG11040 and ATTanz_1_CG11150 and ATTanz_1_CG12230 and ATTanz_1_1G15490 and ATTanz_1_1G42390 and ATTanz_1_1G59910 and ATTanz_1_1G70640 and ATTanz_1_2G14190 and ATTanz_1_2G29960 and ATTanz_1_3G30260 and ATTanz_1_3G46540 and ATTanz_1_4G14150 and AtCg00070 and AtCg00080 and AtCg00220 and AtCg00270 and AtCg00300 and AtCg00550 and AtCg00560 and AtCg00570 and AtCg00580 and AtCg00690 and AtCg00700) or (ATTanz_1_CG10500 and ATTanz_1_CG11030 and ATTanz_1_CG11160 and ATTanz_1_CG12230 and ATTanz_1_1G15490 and ATTanz_1_1G42390 and ATTanz_1_1G59910 and ATTanz_1_1G70640 and ATTanz_1_2G14190 and ATTanz_1_2G29960 and ATTanz_1_3G30260 and ATTanz_1_3G46540 and ATTanz_1_4G14150 and AtCg00070 and AtCg00080 and AtCg00220 and AtCg00270 and AtCg00300 and AtCg00550 and AtCg00560 and AtCg00570 and AtCg00580 and AtCg00690 and AtCg00700) or (ATTanz_1_CG10500 and ATTanz_1_CG10940 and ATTanz_1_CG11250 and ATTanz_1_CG12230 and ATTanz_1_1G15490 and ATTanz_1_1G42390 and ATTanz_1_1G59910 and ATTanz_1_1G70640 and ATTanz_1_2G14190 and ATTanz_1_2G29960 and ATTanz_1_3G30260 and ATTanz_1_3G46540 and ATTanz_1_4G14150 and AtCg00070 and AtCg00080 and AtCg00220 and AtCg00270 and AtCg00300 and AtCg00550 and AtCg00560 and AtCg00570 and AtCg00580 and AtCg00690 and AtCg00700) or (ATTanz_1_CG10500 and ATTanz_1_CG10930 and ATTanz_1_CG11260 and ATTanz_1_CG12230 and ATTanz_1_1G15490 and ATTanz_1_1G42390 and ATTanz_1_1G59910 and ATTanz_1_1G70640 and ATTanz_1_2G14190 and ATTanz_1_2G29960 and ATTanz_1_3G30260 and ATTanz_1_3G46540 and ATTanz_1_4G14150 and AtCg00070 and AtCg00080 and AtCg00220 and AtCg00270 and AtCg00300 and AtCg00550 and AtCg00560 and AtCg00570 and AtCg00580 and AtCg00690 and AtCg00700) or (ATTanz_1_CG10500 and ATTanz_1_CG10730 and ATTanz_1_CG11460 and ATTanz_1_CG12230 and ATTanz_1_1G15490 and ATTanz_1_1G42390 and ATTanz_1_1G59910 and ATTanz_1_1G70640 and ATTanz_1_2G14190 and ATTanz_1_2G29960 and ATTanz_1_3G30260 and ATTanz_1_3G46540 and ATTanz_1_4G14150 and AtCg00070 and AtCg00080 and AtCg00220 and AtCg00270 and AtCg00300 and AtCg00550 and AtCg00560 and AtCg00570 and AtCg00580 and AtCg00690 and AtCg00700) or (ATTanz_1_CG10590 and ATTanz_1_CG10940 and ATTanz_1_CG11150 and ATTanz_1_CG12230 and ATTanz_1_1G15490 and ATTanz_1_1G42390 and ATTanz_1_1G59910 and ATTanz_1_1G70640 and ATTanz_1_2G14190 and ATTanz_1_2G29960 and ATTanz_1_3G30260 and ATTanz_1_3G46540 and ATTanz_1_4G14150 and AtCg00070 and AtCg00080 and AtCg00220 and AtCg00270 and AtCg00300 and AtCg00550 and AtCg00560 and AtCg00570 and AtCg00580 and AtCg00690 and AtCg00700) or (ATTanz_1_CG10590 and ATTanz_1_CG10930 and ATTanz_1_CG11160 and ATTanz_1_CG12230 and ATTanz_1_1G15490 and ATTanz_1_1G42390 and ATTanz_1_1G59910 and ATTanz_1_1G70640 and ATTanz_1_2G14190 and ATTanz_1_2G29960 and ATTanz_1_3G30260 and ATTanz_1_3G46540 and ATTanz_1_4G14150 and AtCg00070 and AtCg00080 and AtCg00220 and AtCg00270 and AtCg00300 and AtCg00550 and AtCg00560 and AtCg00570 and AtCg00580 and AtCg00690 and AtCg00700) or (ATTanz_1_CG10590 and ATTanz_1_CG10730 and ATTanz_1_CG11360 and ATTanz_1_CG12230 and ATTanz_1_1G15490 and ATTanz_1_1G42390 and ATTanz_1_1G59910 and ATTanz_1_1G70640 and ATTanz_1_2G14190 and ATTanz_1_2G29960 and ATTanz_1_3G30260 and ATTanz_1_3G46540 and ATTanz_1_4G14150 and AtCg00070 and AtCg00080 and AtCg00220 and AtCg00270 and AtCg00300 and AtCg00550 and AtCg00560 and AtCg00570 and AtCg00580 and AtCg00690 and AtCg00700) or (ATTanz_1_CG10590 and ATTanz_1_CG11030 and ATTanz_1_CG11040 and ATTanz_1_CG12230 and ATTanz_1_1G15490 and ATTanz_1_1G42390 and ATTanz_1_1G59910 and ATTanz_1_1G70640 and ATTanz_1_2G14190 and ATTanz_1_2G29960 and ATTanz_1_3G30260 and ATTanz_1_3G46540 and ATTanz_1_4G14150 and AtCg00070 and AtCg00080 and AtCg00220 and AtCg00270 and AtCg00300 and AtCg00550 and AtCg00560 and AtCg00570 and AtCg00580 and AtCg00690 and AtCg00700) or (ATTanz_1_CG10540 and ATTanz_1_CG10940 and ATTanz_1_CG11150 and ATTanz_1_CG12230 and ATTanz_1_1G15490 and ATTanz_1_1G42390 and ATTanz_1_1G59910 and ATTanz_1_1G70640 and ATTanz_1_2G14190 and ATTanz_1_2G29960 and ATTanz_1_3G30260 and ATTanz_1_3G46540 and ATTanz_1_4G14150 and AtCg00070 and AtCg00080 and AtCg00220 and AtCg00270 and AtCg00300 and AtCg00550 and AtCg00560 and AtCg00570 and AtCg00580 and AtCg00690 and AtCg00700) or (ATTanz_1_CG10540 and ATTanz_1_CG10930 and ATTanz_1_CG11160 and ATTanz_1_CG12230 and ATTanz_1_1G15490 and ATTanz_1_1G42390 and ATTanz_1_1G59910 and ATTanz_1_1G70640 and ATTanz_1_2G14190 and ATTanz_1_2G29960 and ATTanz_1_3G30260 and ATTanz_1_3G46540 and ATTanz_1_4G14150 and AtCg00070 and AtCg00080 and AtCg00220 and AtCg00270 and AtCg00300 and AtCg00550 and AtCg00560 and AtCg00570 and AtCg00580 and AtCg00690 and AtCg00700) or (ATTanz_1_CG10540 and ATTanz_1_CG10730 and ATTanz_1_CG11360 and ATTanz_1_CG12230 and ATTanz_1_1G15490 and ATTanz_1_1G42390 and ATTanz_1_1G59910 and ATTanz_1_1G70640 and ATTanz_1_2G14190 and ATTanz_1_2G29960 and ATTanz_1_3G30260 and ATTanz_1_3G46540 and ATTanz_1_4G14150 and AtCg00070 and AtCg00080 and AtCg00220 and AtCg00270 and AtCg00300 and AtCg00550 and AtCg00560 and AtCg00570 and AtCg00580 and AtCg00690 and AtCg00700) or (ATTanz_1_CG10430 and ATTanz_1_CG11040 and ATTanz_1_CG11150 and ATTanz_1_CG12230 and ATTanz_1_1G15490 and ATTanz_1_1G42390 and ATTanz_1_1G59910 and ATTanz_1_1G70640 and ATTanz_1_2G14190 and ATTanz_1_2G29960 and ATTanz_1_3G30260 and ATTanz_1_3G46540 and ATTanz_1_4G14150 and AtCg00070 and AtCg00080 and AtCg00220 and AtCg00270 and AtCg00300 and AtCg00550 and AtCg00560 and AtCg00570 and AtCg00580 and AtCg00690 and AtCg00700) or (ATTanz_1_CG10430 and ATTanz_1_CG11030 and ATTanz_1_CG11160 and ATTanz_1_CG12230 and ATTanz_1_1G15490 and ATTanz_1_1G42390 and ATTanz_1_1G59910 and ATTanz_1_1G70640 and ATTanz_1_2G14190 and ATTanz_1_2G29960 and ATTanz_1_3G30260 and ATTanz_1_3G46540 and ATTanz_1_4G14150 and AtCg00070 and AtCg00080 and AtCg00220 and AtCg00270 and AtCg00300 and AtCg00550 and AtCg00560 and AtCg00570 and AtCg00580 and AtCg00690 and AtCg00700) or (ATTanz_1_CG10430 and ATTanz_1_CG10940 and ATTanz_1_CG11250 and ATTanz_1_CG12230 and ATTanz_1_1G15490 and ATTanz_1_1G42390 and ATTanz_1_1G59910 and ATTanz_1_1G70640 and ATTanz_1_2G14190 and ATTanz_1_2G29960 and ATTanz_1_3G30260 and ATTanz_1_3G46540 and ATTanz_1_4G14150 and AtCg00070 and AtCg00080 and AtCg00220 and AtCg00270 and AtCg00300 and AtCg00550 and AtCg00560 and AtCg00570 and AtCg00580 and AtCg00690 and AtCg00700) or (ATTanz_1_CG10430 and ATTanz_1_CG10930 and ATTanz_1_CG11260 and ATTanz_1_CG12230 and ATTanz_1_1G15490 and ATTanz_1_1G42390 and ATTanz_1_1G59910 and ATTanz_1_1G70640 and ATTanz_1_2G14190 and ATTanz_1_2G29960 and ATTanz_1_3G30260 and ATTanz_1_3G46540 and ATTanz_1_4G14150 and AtCg00070 and AtCg00080 and AtCg00220 and AtCg00270 and AtCg00300 and AtCg00550 and AtCg00560 and AtCg00570 and AtCg00580 and AtCg00690 and AtCg00700) or (ATTanz_1_CG10430 and ATTanz_1_CG10730 and ATTanz_1_CG11460 and ATTanz_1_CG12230 and ATTanz_1_1G15490 and ATTanz_1_1G42390 and ATTanz_1_1G59910 and ATTanz_1_1G70640 and ATTanz_1_2G14190 and ATTanz_1_2G29960 and ATTanz_1_3G30260 and ATTanz_1_3G46540 and ATTanz_1_4G14150 and AtCg00070 and AtCg00080 and AtCg00220 and AtCg00270 and AtCg00300 and AtCg00550 and AtCg00560 and AtCg00570 and AtCg00580 and AtCg00690 and AtCg00700) or (ATTanz_1_CG10540 and ATTanz_1_CG11030 and ATTanz_1_CG11040 and ATTanz_1_CG12230 and ATTanz_1_1G15490 and ATTanz_1_1G42390 and ATTanz_1_1G59910 and ATTanz_1_1G70640 and ATTanz_1_2G14190 and ATTanz_1_2G29960 and ATTanz_1_3G30260 and ATTanz_1_3G46540 and ATTanz_1_4G14150 and AtCg00070 and AtCg00080 and AtCg00220 and AtCg00270 and AtCg00300 and AtCg00550 and AtCg00560 and AtCg00570 and AtCg00580 and AtCg00690 and AtCg00700) or (ATTanz_1_CG10500 and ATTanz_1_CG10940 and ATTanz_1_CG11150 and ATTanz_1_CG12230 and ATTanz_1_1G15490 and ATTanz_1_1G42390 and ATTanz_1_1G59910 and ATTanz_1_1G70640 and ATTanz_1_2G14190 and ATTanz_1_2G29960 and ATTanz_1_3G30260 and ATTanz_1_3G46540 and ATTanz_1_4G14150 and AtCg00070 and AtCg00080 and AtCg00220 and AtCg00270 and AtCg00300 and AtCg00550 and AtCg00560 and AtCg00570 and AtCg00580 and AtCg00690 and AtCg00700) or (ATTanz_1_CG10500 and ATTanz_1_CG10930 and ATTanz_1_CG11160 and ATTanz_1_CG12230 and ATTanz_1_1G15490 and ATTanz_1_1G42390 and ATTanz_1_1G59910 and ATTanz_1_1G70640 and ATTanz_1_2G14190 and ATTanz_1_2G29960 and ATTanz_1_3G30260 and ATTanz_1_3G46540 and ATTanz_1_4G14150 and AtCg00070 and AtCg00080 and AtCg00220 and AtCg00270 and AtCg00300 and AtCg00550 and AtCg00560 and AtCg00570 and AtCg00580 and AtCg00690 and AtCg00700) or (ATTanz_1_CG10500 and ATTanz_1_CG10730 and ATTanz_1_CG11360 and ATTanz_1_CG12230 and ATTanz_1_1G15490 and ATTanz_1_1G42390 and ATTanz_1_1G59910 and ATTanz_1_1G70640 and ATTanz_1_2G14190 and ATTanz_1_2G29960 and ATTanz_1_3G30260 and ATTanz_1_3G46540 and ATTanz_1_4G14150 and AtCg00070 and AtCg00080 and AtCg00220 and AtCg00270 and AtCg00300 and AtCg00550 and AtCg00560 and AtCg00570 and AtCg00580 and AtCg00690 and AtCg00700) or (ATTanz_1_CG10590 and ATTanz_1_CG10730 and ATTanz_1_CG11260 and ATTanz_1_CG12230 and ATTanz_1_1G15490 and ATTanz_1_1G42390 and ATTanz_1_1G59910 and ATTanz_1_1G70640 and ATTanz_1_2G14190 and ATTanz_1_2G29960 and ATTanz_1_3G30260 and ATTanz_1_3G46540 and ATTanz_1_4G14150 and AtCg00070 and AtCg00080 and AtCg00220 and AtCg00270 and AtCg00300 and AtCg00550 and AtCg00560 and AtCg00570 and AtCg00580 and AtCg00690 and AtCg00700) or (ATTanz_1_CG10500 and ATTanz_1_CG11030 and ATTanz_1_CG11040 and ATTanz_1_CG12230 and ATTanz_1_1G15490 and ATTanz_1_1G42390 and ATTanz_1_1G59910 and ATTanz_1_1G70640 and ATTanz_1_2G14190 and ATTanz_1_2G29960 and ATTanz_1_3G30260 and ATTanz_1_3G46540 and ATTanz_1_4G14150 and AtCg00070 and AtCg00080 and AtCg00220 and AtCg00270 and AtCg00300 and AtCg00550 and AtCg00560 and AtCg00570 and AtCg00580 and AtCg00690 and AtCg00700) or (ATTanz_1_CG10590 and ATTanz_1_CG10940 and ATTanz_1_CG11030 and ATTanz_1_CG12230 and ATTanz_1_1G15490 and ATTanz_1_1G42390 and ATTanz_1_1G59910 and ATTanz_1_1G70640 and ATTanz_1_2G14190 and ATTanz_1_2G29960 and ATTanz_1_3G30260 and ATTanz_1_3G46540 and ATTanz_1_4G14150 and AtCg00070 and AtCg00080 and AtCg00220 and AtCg00270 and AtCg00300 and AtCg00550 and AtCg00560 and AtCg00570 and AtCg00580 and AtCg00690 and AtCg00700) or (ATTanz_1_CG10590 and ATTanz_1_CG10930 and ATTanz_1_CG11040 and ATTanz_1_CG12230 and ATTanz_1_1G15490 and ATTanz_1_1G42390 and ATTanz_1_1G59910 and ATTanz_1_1G70640 and ATTanz_1_2G14190 and ATTanz_1_2G29960 and ATTanz_1_3G30260 and ATTanz_1_3G46540 and ATTanz_1_4G14150 and AtCg00070 and AtCg00080 and AtCg00220 and AtCg00270 and AtCg00300 and AtCg00550 and AtCg00560 and AtCg00570 and AtCg00580 and AtCg00690 and AtCg00700) or (ATTanz_1_CG10540 and ATTanz_1_CG10730 and ATTanz_1_CG11260 and ATTanz_1_CG12230 and ATTanz_1_1G15490 and ATTanz_1_1G42390 and ATTanz_1_1G59910 and ATTanz_1_1G70640 and ATTanz_1_2G14190 and ATTanz_1_2G29960 and ATTanz_1_3G30260 and ATTanz_1_3G46540 and ATTanz_1_4G14150 and AtCg00070 and AtCg00080 and AtCg00220 and AtCg00270 and AtCg00300 and AtCg00550 and AtCg00560 and AtCg00570 and AtCg00580 and AtCg00690 and AtCg00700) or (ATTanz_1_CG10430 and ATTanz_1_CG10940 and ATTanz_1_CG11150 and ATTanz_1_CG12230 and ATTanz_1_1G15490 and ATTanz_1_1G42390 and ATTanz_1_1G59910 and ATTanz_1_1G70640 and ATTanz_1_2G14190 and ATTanz_1_2G29960 and ATTanz_1_3G30260 and ATTanz_1_3G46540 and ATTanz_1_4G14150 and AtCg00070 and AtCg00080 and AtCg00220 and AtCg00270 and AtCg00300 and AtCg00550 and AtCg00560 and AtCg00570 and AtCg00580 and AtCg00690 and AtCg00700) or (ATTanz_1_CG10430 and ATTanz_1_CG10930 and ATTanz_1_CG11160 and ATTanz_1_CG12230 and ATTanz_1_1G15490 and ATTanz_1_1G42390 and ATTanz_1_1G59910 and ATTanz_1_1G70640 and ATTanz_1_2G14190 and ATTanz_1_2G29960 and ATTanz_1_3G30260 and ATTanz_1_3G46540 and ATTanz_1_4G14150 and AtCg00070 and AtCg00080 and AtCg00220 and AtCg00270 and AtCg00300 and AtCg00550 and AtCg00560 and AtCg00570 and AtCg00580 and AtCg00690 and AtCg00700) or (ATTanz_1_CG10430 and ATTanz_1_CG10730 and ATTanz_1_CG11360 and ATTanz_1_CG12230 and ATTanz_1_1G15490 and ATTanz_1_1G42390 and ATTanz_1_1G59910 and ATTanz_1_1G70640 and ATTanz_1_2G14190 and ATTanz_1_2G29960 and ATTanz_1_3G30260 and ATTanz_1_3G46540 and ATTanz_1_4G14150 and AtCg00070 and AtCg00080 and AtCg00220 and AtCg00270 and AtCg00300 and AtCg00550 and AtCg00560 and AtCg00570 and AtCg00580 and AtCg00690 and AtCg00700) or (ATTanz_1_CG10540 and ATTanz_1_CG10940 and ATTanz_1_CG11030 and ATTanz_1_CG12230 and ATTanz_1_1G15490 and ATTanz_1_1G42390 and ATTanz_1_1G59910 and ATTanz_1_1G70640 and ATTanz_1_2G14190 and ATTanz_1_2G29960 and ATTanz_1_3G30260 and ATTanz_1_3G46540 and ATTanz_1_4G14150 and AtCg00070 and AtCg00080 and AtCg00220 and AtCg00270 and AtCg00300 and AtCg00550 and AtCg00560 and AtCg00570 and AtCg00580 and AtCg00690 and AtCg00700) or (ATTanz_1_CG10540 and ATTanz_1_CG10930 and ATTanz_1_CG11040 and ATTanz_1_CG12230 and ATTanz_1_1G15490 and ATTanz_1_1G42390 and ATTanz_1_1G59910 and ATTanz_1_1G70640 and ATTanz_1_2G14190 and ATTanz_1_2G29960 and ATTanz_1_3G30260 and ATTanz_1_3G46540 and ATTanz_1_4G14150 and AtCg00070 and AtCg00080 and AtCg00220 and AtCg00270 and AtCg00300 and AtCg00550 and AtCg00560 and AtCg00570 and AtCg00580 and AtCg00690 and AtCg00700) or (ATTanz_1_CG10430 and ATTanz_1_CG11030 and ATTanz_1_CG11040 and ATTanz_1_CG12230 and ATTanz_1_1G15490 and ATTanz_1_1G42390 and ATTanz_1_1G59910 and ATTanz_1_1G70640 and ATTanz_1_2G14190 and ATTanz_1_2G29960 and ATTanz_1_3G30260 and ATTanz_1_3G46540 and ATTanz_1_4G14150 and AtCg00070 and AtCg00080 and AtCg00220 and AtCg00270 and AtCg00300 and AtCg00550 and AtCg00560 and AtCg00570 and AtCg00580 and AtCg00690 and AtCg00700) or (ATTanz_1_CG10500 and ATTanz_1_CG10730 and ATTanz_1_CG11260 and ATTanz_1_CG12230 and ATTanz_1_1G15490 and ATTanz_1_1G42390 and ATTanz_1_1G59910 and ATTanz_1_1G70640 and ATTanz_1_2G14190 and ATTanz_1_2G29960 and ATTanz_1_3G30260 and ATTanz_1_3G46540 and ATTanz_1_4G14150 and AtCg00070 and AtCg00080 and AtCg00220 and AtCg00270 and AtCg00300 and AtCg00550 and AtCg00560 and AtCg00570 and AtCg00580 and AtCg00690 and AtCg00700) or (ATTanz_1_CG10590 and ATTanz_1_CG10730 and ATTanz_1_CG11160 and ATTanz_1_CG12230 and ATTanz_1_1G15490 and ATTanz_1_1G42390 and ATTanz_1_1G59910 and ATTanz_1_1G70640 and ATTanz_1_2G14190 and ATTanz_1_2G29960 and ATTanz_1_3G30260 and ATTanz_1_3G46540 and ATTanz_1_4G14150 and AtCg00070 and AtCg00080 and AtCg00220 and AtCg00270 and AtCg00300 and AtCg00550 and AtCg00560 and AtCg00570 and AtCg00580 and AtCg00690 and AtCg00700) or (ATTanz_1_CG10500 and ATTanz_1_CG10940 and ATTanz_1_CG11030 and ATTanz_1_CG12230 and ATTanz_1_1G15490 and ATTanz_1_1G42390 and ATTanz_1_1G59910 and ATTanz_1_1G70640 and ATTanz_1_2G14190 and ATTanz_1_2G29960 and ATTanz_1_3G30260 and ATTanz_1_3G46540 and ATTanz_1_4G14150 and AtCg00070 and AtCg00080 and AtCg00220 and AtCg00270 and AtCg00300 and AtCg00550 and AtCg00560 and AtCg00570 and AtCg00580 and AtCg00690 and AtCg00700) or (ATTanz_1_CG10500 and ATTanz_1_CG10930 and ATTanz_1_CG11040 and ATTanz_1_CG12230 and ATTanz_1_1G15490 and ATTanz_1_1G42390 and ATTanz_1_1G59910 and ATTanz_1_1G70640 and ATTanz_1_2G14190 and ATTanz_1_2G29960 and ATTanz_1_3G30260 and ATTanz_1_3G46540 and ATTanz_1_4G14150 and AtCg00070 and AtCg00080 and AtCg00220 and AtCg00270 and AtCg00300 and AtCg00550 and AtCg00560 and AtCg00570 and AtCg00580 and AtCg00690 and AtCg00700) or (ATTanz_1_CG10590 and ATTanz_1_CG10930 and ATTanz_1_CG10940 and ATTanz_1_CG12230 and ATTanz_1_1G15490 and ATTanz_1_1G42390 and ATTanz_1_1G59910 and ATTanz_1_1G70640 and ATTanz_1_2G14190 and ATTanz_1_2G29960 and ATTanz_1_3G30260 and ATTanz_1_3G46540 and ATTanz_1_4G14150 and AtCg00070 and AtCg00080 and AtCg00220 and AtCg00270 and AtCg00300 and AtCg00550 and AtCg00560 and AtCg00570 and AtCg00580 and AtCg00690 and AtCg00700) or (ATTanz_1_CG10540 and ATTanz_1_CG10730 and ATTanz_1_CG11160 and ATTanz_1_CG12230 and ATTanz_1_1G15490 and ATTanz_1_1G42390 and ATTanz_1_1G59910 and ATTanz_1_1G70640 and ATTanz_1_2G14190 and ATTanz_1_2G29960 and ATTanz_1_3G30260 and ATTanz_1_3G46540 and ATTanz_1_4G14150 and AtCg00070 and AtCg00080 and AtCg00220 and AtCg00270 and AtCg00300 and AtCg00550 and AtCg00560 and AtCg00570 and AtCg00580 and AtCg00690 and AtCg00700) or (ATTanz_1_CG10430 and ATTanz_1_CG10730 and ATTanz_1_CG11260 and ATTanz_1_CG12230 and ATTanz_1_1G15490 and ATTanz_1_1G42390 and ATTanz_1_1G59910 and ATTanz_1_1G70640 and ATTanz_1_2G14190 and ATTanz_1_2G29960 and ATTanz_1_3G30260 and ATTanz_1_3G46540 and ATTanz_1_4G14150 and AtCg00070 and AtCg00080 and AtCg00220 and AtCg00270 and AtCg00300 and AtCg00550 and AtCg00560 and AtCg00570 and AtCg00580 and AtCg00690 and AtCg00700) or (ATTanz_1_CG10540 and ATTanz_1_CG10930 and ATTanz_1_CG10940 and ATTanz_1_CG12230 and ATTanz_1_1G15490 and ATTanz_1_1G42390 and ATTanz_1_1G59910 and ATTanz_1_1G70640 and ATTanz_1_2G14190 and ATTanz_1_2G29960 and ATTanz_1_3G30260 and ATTanz_1_3G46540 and ATTanz_1_4G14150 and AtCg00070 and AtCg00080 and AtCg00220 and AtCg00270 and AtCg00300 and AtCg00550 and AtCg00560 and AtCg00570 and AtCg00580 and AtCg00690 and AtCg00700) or (ATTanz_1_CG10430 and ATTanz_1_CG10940 and ATTanz_1_CG11030 and ATTanz_1_CG12230 and ATTanz_1_1G15490 and ATTanz_1_1G42390 and ATTanz_1_1G59910 and ATTanz_1_1G70640 and ATTanz_1_2G14190 and ATTanz_1_2G29960 and ATTanz_1_3G30260 and ATTanz_1_3G46540 and ATTanz_1_4G14150 and AtCg00070 and AtCg00080 and AtCg00220 and AtCg00270 and AtCg00300 and AtCg00550 and AtCg00560 and AtCg00570 and AtCg00580 and AtCg00690 and AtCg00700) or (ATTanz_1_CG10430 and ATTanz_1_CG10930 and ATTanz_1_CG11040 and ATTanz_1_CG12230 and ATTanz_1_1G15490 and ATTanz_1_1G42390 and ATTanz_1_1G59910 and ATTanz_1_1G70640 and ATTanz_1_2G14190 and ATTanz_1_2G29960 and ATTanz_1_3G30260 and ATTanz_1_3G46540 and ATTanz_1_4G14150 and AtCg00070 and AtCg00080 and AtCg00220 and AtCg00270 and AtCg00300 and AtCg00550 and AtCg00560 and AtCg00570 and AtCg00580 and AtCg00690 and AtCg00700) or (ATTanz_1_CG10500 and ATTanz_1_CG10730 and ATTanz_1_CG11160 and ATTanz_1_CG12230 and ATTanz_1_1G15490 and ATTanz_1_1G42390 and ATTanz_1_1G59910 and ATTanz_1_1G70640 and ATTanz_1_2G14190 and ATTanz_1_2G29960 and ATTanz_1_3G30260 and ATTanz_1_3G46540 and ATTanz_1_4G14150 and AtCg00070 and AtCg00080 and AtCg00220 and AtCg00270 and AtCg00300 and AtCg00550 and AtCg00560 and AtCg00570 and AtCg00580 and AtCg00690 and AtCg00700) or (ATTanz_1_CG10500 and ATTanz_1_CG10930 and ATTanz_1_CG10940 and ATTanz_1_CG12230 and ATTanz_1_1G15490 and

Subsystem: Water-water cycle